Cardiolipin Biosynthesis CL(14:0/a-17:0/22:0/a-25:0) (PW204479)

Organism: Homo sapiens
Category: Metabolic

Description:
Cardiolipin (CL) is an important component of the inner mitochondrial membrane where it constitutes about 20% of the total lipid composition. It is essential for the optimal function of numerous enzymes that are involved in mitochondrial energy metabolism (Wikipedia). Cardiolipin biosynthesis occurs mainly in the mitochondria, but there also exists an alternative synthesis route for CDP-diacylglycerol that takes place in the endoplasmic reticulum. This second route may supplement this pathway. All membrane-localized enzymes are coloured dark green in the image. First, dihydroxyacetone phosphate (or glycerone phosphate) from glycolysis is used by the cytosolic enzyme glycerol-3-phosphate dehydrogenase [NAD(+)] to synthesize sn-glycerol 3-phosphate. Second, the mitochondrial outer membrane enzyme glycerol-3-phosphate acyltransferase esterifies an acyl-group to the sn-1 position of sn-glycerol 3-phosphate to form 1-acyl-sn-glycerol 3-phosphate (lysophosphatidic acid or LPA). Third, the enzyme 1-acyl-sn-glycerol-3-phosphate acyltransferase converts LPA into phosphatidic acid (PA or 1,2-diacyl-sn-glycerol 3-phosphate) by esterifying an acyl-group to the sn-2 position of the glycerol backbone. PA is then transferred to the inner mitochondrial membrane to continue cardiolipin synthesis. Fourth, magnesium-dependent phosphatidate cytidylyltransferase catalyzes the conversion of PA into CDP-diacylglycerol. Fifth, CDP-diacylglycerol--glycerol-3-phosphate 3-phosphatidyltransferase synthesizes phosphatidylglycerophosphate (PGP). Sixth, phosphatidylglycerophosphatase and protein-tyrosine phosphatase dephosphorylates PGP to form phosphatidylglycerol (PG). Last, cardiolipin synthase catalyzes the synthesis of cardiolipin by transferring a phosphatidyl group from a second CDP-diacylglycerol to PG. It requires a divalent metal cation cofactor.

References:
PMID 16678169, PMID 21173190, PMID 22409430, PMID 16460752